aferrooxidans (SophiaSantos/DesignOptimizationMicrobialCommunities): Glycolysis / Gluconeogenesis
Organism: an organism or community that the file does not name
25 reactions.
The model file names no subsystems; reactions are grouped by the subsystem or pathway that their identifiers have in BiGG, VMH, KEGG or MetaCyc, so a group may be only a fragment of its pathway.

- 2-Phospho-D-glycerate ⇌ Phosphoenolpyruvate + H2O in the cytoplasmic. 2-Phospho-D-glycerate <=> Phosphoenolpyruvate + H2O, no gene assigned.
- ADP + Phosphoenolpyruvate → ATP + Pyruvate in the cytoplasmic. ADP + Phosphoenolpyruvate => ATP + Pyruvate, no gene assigned.
- Thiamin diphosphate + Pyruvate → 2-(alpha-Hydroxyethyl)thiamine diphosphate + CO2 in the cytoplasmic. Pyruvate + Thiamin diphosphate => 2-(alpha-Hydroxyethyl)thiamine diphosphate + CO2, no gene assigned.
- Enzyme N6-(lipoyl)lysine + 2-(alpha-Hydroxyethyl)thiamine diphosphate → Enzyme N6-(S-acetyldihydrolipoyl)lysine + Thiamin diphosphate in the cytoplasmic. 2-(alpha-Hydroxyethyl)thiamine diphosphate:lipoamide, no gene assigned.
- Enzyme N6-(S-acetyldihydrolipoyl)lysine + CoA → Enzyme N6-(dihydrolipoyl)lysine + Acetyl-CoA in the cytoplasmic. acetyl-CoA:enzyme N6-(dihydrolipoyl)lysine S-acetyltransferase, no gene assigned.
- NAD+ + Enzyme N6-(dihydrolipoyl)lysine → Enzyme N6-(lipoyl)lysine + NADH + H+ in the cytoplasmic. enzyme N6-(dihydrolipoyl)lysine:NAD+ oxidoreductase, no gene assigned.
- Acetate + CoA + ATP ⇌ ADP + Orthophosphate + Acetyl-CoA in the cytoplasmic. ATP + Acetate + CoA <=> ADP + Acetyl-CoA + Orthophosphate, no gene assigned.
- ITP + Oxaloacetate ⇌ Phosphoenolpyruvate + CO2 + IDP in the cytoplasmic. ITP + Oxaloacetate <=> IDP + Phosphoenolpyruvate + CO2, no gene assigned.
- alpha-D-Glucose + ATP → ADP + alpha-D-Glucose 6-phosphate in the cytoplasmic. ATP + alpha-D-Glucose => ADP + alpha-D-Glucose 6-phosphate, no gene assigned.
- alpha-D-Glucose 6-phosphate ⇌ beta-D-Glucose 6-phosphate in the cytoplasmic. alpha-D-Glucose 6-phosphate <=> beta-D-Glucose 6-phosphate, no gene assigned.
- beta-D-Glucose 6-phosphate ⇌ beta-D-Fructose 6-phosphate in the cytoplasmic. beta-D-Glucose 6-phosphate <=> beta-D-Fructose 6-phosphate, no gene assigned.
- alpha-D-Glucose 6-phosphate ⇌ beta-D-Fructose 6-phosphate in the cytoplasmic. alpha-D-Glucose 6-phosphate <=> beta-D-Fructose 6-phosphate, no gene assigned.
- D-Glucose 1-phosphate ⇌ alpha-D-Glucose 6-phosphate in the cytoplasmic. D-Glucose 1-phosphate <=> alpha-D-Glucose 6-phosphate, no gene assigned.
- NAD+ + H2O + Acetaldehyde → Acetate + NADH + H+ in the cytoplasmic. Acetaldehyde + NAD+ + H2O => Acetate + NADH + H+, no gene assigned.
- Acetate + CoA + ATP → Diphosphate + AMP + Acetyl-CoA in the cytoplasmic. ATP + Acetate + CoA => AMP + Diphosphate + Acetyl-CoA, no gene assigned.
- GTP + Oxaloacetate → Phosphoenolpyruvate + CO2 + GDP in the cytoplasmic. GTP + Oxaloacetate => GDP + Phosphoenolpyruvate + CO2, no gene assigned.
- alpha-D-Glucose ⇌ beta-D-Glucose in the cytoplasmic. alpha-D-Glucose <=> beta-D-Glucose, no gene assigned.
- beta-D-Glucose + ATP → ADP + beta-D-Glucose 6-phosphate in the cytoplasmic. ATP + beta-D-Glucose => ADP + beta-D-Glucose 6-phosphate, no gene assigned.
- D-Glucose 1-phosphate ⇌ D-Glucose 6-phosphate in the cytoplasmic. D-Glucose 1-phosphate <=> D-Glucose 6-phosphate, no gene assigned.
- 2-Phospho-D-glycerate ⇌ 3-Phospho-D-glycerate in the cytoplasmic. 2-Phospho-D-glycerate <=> 3-Phospho-D-glycerate, no gene assigned.
- ATP + 3-Phospho-D-glycerate ⇌ 3-Phospho-D-glyceroyl phosphate + ADP in the cytoplasmic. ATP + 3-Phospho-D-glycerate <=> ADP + 3-Phospho-D-glyceroyl phosphate, no gene assigned.
- 3-Phospho-D-glyceroyl phosphate + NADH + H+ ⇌ D-Glyceraldehyde 3-phosphate + Orthophosphate + NAD+ in the cytoplasmic. NADH + H+ + 3-Phospho-D-glyceroyl phosphate <=> Orthophosphate + NAD+ + D-Glyceraldehyde 3-phosphate, no gene assigned.
- D-Glyceraldehyde 3-phosphate ⇌ Glycerone phosphate in the cytoplasmic. D-Glyceraldehyde 3-phosphate <=> Glycerone phosphate, no gene assigned.
- beta-D-Fructose 1,6-bisphosphate ⇌ D-Glyceraldehyde 3-phosphate + Glycerone phosphate in the cytoplasmic. beta-D-Fructose 1,6-bisphosphate <=> Glycerone phosphate + D-Glyceraldehyde 3-phosphate, no gene assigned.
- H2O + beta-D-Fructose 1,6-bisphosphate → Orthophosphate + beta-D-Fructose 6-phosphate in the cytoplasmic. beta-D-Fructose 1,6-bisphosphate + H2O => beta-D-Fructose 6-phosphate + Orthophosphate, no gene assigned.